Biosynthesis of secondary metabolites - Bacterioplanoides sp. SCSIO 12839 (part 2 of 2)
KEGG pathway bacz01110
Organism: Bacterioplanoides sp. SCSIO 12839 (Prokaryotes > Bacteria > other Gammaproteobacteria > Bacterioplanoides)
Derived from the reference map by orthology, which does not show that the pathway is active here.
Only part of this genome's gene assignments is listed here.

Further reactions
  L-Arogenate <=> L-Phenylalanine. L-Arogenate <=> L-Phenylalanine + H2O + CO2 (R00691, EC 4.2.1.51). Catalysed by prephenate dehydratase: KFF03_10825; chorismate mutase / prephenate dehydratase: pheA.
  3-Dehydroshikimate <=> 3,4-Dihydroxybenzoate. 3-Dehydroshikimate <=> 3,4-Dihydroxybenzoate + H2O (R01627, EC 4.2.1.118). Catalysed by 3-dehydroshikimate dehydratase: KFF03_16060.
  3,4-Dihydroxybenzoate => (3,4-Dihydroxybenzoyl)adenylate. ATP + 3,4-Dihydroxybenzoate <=> Diphosphate + (3,4-Dihydroxybenzoyl)adenylate (R12576, EC 6.2.1.62). Catalysed by 3,4-dihydroxybenzoate---[aryl-carrier protein] ligase: KFF03_16070.
  (3,4-Dihydroxybenzoyl)adenylate => 3,4-Dihydroxybenzoyl-[aryl-carrier protein]. (3,4-Dihydroxybenzoyl)adenylate + Aryl-carrier protein <=> AMP + 3,4-Dihydroxybenzoyl-[aryl-carrier protein] (R12577, EC 6.2.1.62). Catalysed by 3,4-dihydroxybenzoate---[aryl-carrier protein] ligase: KFF03_16070.
  L-Glutamate + L-Cysteine => gamma-L-Glutamyl-L-cysteine. ATP + L-Glutamate + L-Cysteine <=> ADP + Orthophosphate + gamma-L-Glutamyl-L-cysteine (R00894, EC 6.3.2.2). Catalysed by glutamate---cysteine ligase: KFF03_17240.
  L-Histidine => Hercynine. L-Histidine + 3 S-Adenosyl-L-methionine + H+ <=> Hercynine + 3 S-Adenosyl-L-homocysteine (R01169, EC 2.1.1.44). Catalysed by L-histidine Nalpha-methyltransferase: egtD (KFF03_00250).
  trans,trans-Farnesyl diphosphate <=> di-trans,poly-cis-Undecaprenyl diphosphate. trans,trans-Farnesyl diphosphate + 8 Isopentenyl diphosphate <=> di-trans,poly-cis-Undecaprenyl diphosphate + 8 Diphosphate (R06447, EC 2.5.1.31). Catalysed by undecaprenyl diphosphate synthase: KFF03_03925.
  trans,trans-Farnesyl diphosphate <=> all-trans-Octaprenyl diphosphate. trans,trans-Farnesyl diphosphate + 5 Isopentenyl diphosphate <=> all-trans-Octaprenyl diphosphate + 5 Diphosphate (R09248, EC 2.5.1.90). Catalysed by octaprenyl-diphosphate synthase: KFF03_14680.
  Acyl-carrier protein + Malonyl-CoA <=> Malonyl-[acyl-carrier protein]. Malonyl-CoA + Acyl-carrier protein <=> CoA + Malonyl-[acyl-carrier protein] (R01626, EC 2.3.1.39). Catalysed by [acyl-carrier-protein] S-malonyltransferase: fabD (KFF03_08480).
  Acetaldehyde <=> Acetate. Acetaldehyde + NAD+ + H2O <=> Acetate + NADH + H+ (R00710, EC 1.2.1.3). Catalysed by alcohol / (R,R)-butanediol / aldehyde dehydrogenase: KFF03_04935.
  Acetate <=> Acetyl-CoA. ATP + Acetate + CoA <=> AMP + Diphosphate + Acetyl-CoA (R00235, EC 6.2.1.1). Catalysed by acetyl-CoA synthetase: acs (KFF03_12735).
  Propanoyl-CoA + Acetyl-CoA <=> 2-Methylacetoacetyl-CoA. Propanoyl-CoA + Acetyl-CoA <=> CoA + 2-Methylacetoacetyl-CoA (R00927, EC 2.3.1.16). Catalysed by acetyl-CoA acyltransferase: fadA.
  Malonyl-CoA <=> Dodecanoyl-[acyl-carrier protein]. Malonyl-CoA + Acetyl-CoA <=> Dodecanoyl-[acyl-carrier protein] (R11671). Catalysed by 3-oxoacyl-[acyl-carrier protein] reductase: KFF03_06825, KFF03_07160, fabG (KFF03_08485); [acyl-carrier-protein] S-malonyltransferase: fabD.
  L-Aspartate <=> Oxaloacetate. L-Aspartate + 2-Oxoglutarate <=> Oxaloacetate + L-Glutamate (R00355, EC 2.6.1.1). Catalysed by aspartate aminotransferase: KFF03_06330.
  Oxaloacetate <=> Phosphoenolpyruvate. ATP + Oxaloacetate <=> ADP + Phosphoenolpyruvate + CO2 (R00341, EC 4.1.1.49). Catalysed by phosphoenolpyruvate carboxykinase (ATP): KFF03_17255.
  Pyruvate <=> Phosphoenolpyruvate. ATP + Pyruvate + H2O <=> AMP + Phosphoenolpyruvate + Orthophosphate (R00199, EC 2.7.9.2). Catalysed by pyruvate, water dikinase: ppsA (KFF03_09430).
  Pyruvate <=> Acetyl-CoA. Pyruvate + CoA + NAD+ <=> Acetyl-CoA + CO2 + NADH + H+ (R00209, EC 1.2.1.104). Catalysed by pyruvate dehydrogenase E1 component: aceE (KFF03_03780), aceE (KFF03_12390); dihydrolipoyl dehydrogenase: lpdA; pyruvate dehydrogenase E2 component (dihydrolipoyllysine-residue acetyltransferase): KFF03_03785, aceF (KFF03_12385).
  4-Coumarate <=> 4-Hydroxystyrene. 4-Coumarate <=> 4-Hydroxystyrene + CO2 (R02952, EC 4.1.1.102). Catalysed by flavin prenyltransferase: KFF03_13170.
  Sinapyl alcohol <=> Syringyl lignin (R03919, EC 1.11.1.21). Catalysed by catalase-peroxidase: katG (KFF03_14175).
  L-Tyrosine <=> 3-(4-Hydroxyphenyl)pyruvate. L-Tyrosine + 2-Oxoglutarate <=> 3-(4-Hydroxyphenyl)pyruvate + L-Glutamate (R00734, EC 2.6.1.1, 2.6.1.9). Catalysed by aspartate aminotransferase: KFF03_06330; histidinol-phosphate aminotransferase: KFF03_01630, KFF03_06175.
  Coniferyl alcohol <=> Guaiacyl lignin (R02596, EC 1.11.1.21). Catalysed by catalase-peroxidase: katG.
  4-Coumaryl alcohol <=> p-Hydroxyphenyl lignin (R04007, EC 1.11.1.21). Catalysed by catalase-peroxidase: katG.
  Dimethylallyl diphosphate <=> tRNA containing 6-isopentenyladenosine. Dimethylallyl diphosphate + tRNA adenine <=> Diphosphate + tRNA containing 6-isopentenyladenosine (R01122, EC 2.5.1.75). Catalysed by tRNA dimethylallyltransferase: miaA (KFF03_15610).
  Dimethylallyl diphosphate <=> 1-Hydroxy-2-methyl-2-butenyl 4-diphosphate. Dimethylallyl diphosphate + 2 Oxidized ferredoxin + H2O <=> 1-Hydroxy-2-methyl-2-butenyl 4-diphosphate + 2 Reduced ferredoxin + 2 H+ (R08210, EC 1.17.7.4). Catalysed by 4-hydroxy-3-methylbut-2-en-1-yl diphosphate reductase: ispH.
  Menaquinone <=> Menaquinol. Menaquinone + H+ + NADH <=> Menaquinol + NAD+ (R02964, EC 1.6.5.2). Catalysed by NAD(P)H dehydrogenase (quinone): wrbA (KFF03_10405); NAD(P)H dehydrogenase (quinone): KFF03_15460.
  Phylloquinol <=> Phylloquinone. Phylloquinone + NADH + H+ <=> Phylloquinol + NAD+ (R03816, EC 1.6.5.2). Catalysed by NAD(P)H dehydrogenase (quinone): wrbA; NAD(P)H dehydrogenase (quinone): KFF03_15460.
  L-Valine <=> 3-Methyl-2-oxobutanoic acid. L-Valine + Pyruvate <=> 3-Methyl-2-oxobutanoic acid + L-Alanine (R01215, EC 2.6.1.66). Catalysed by alanine-synthesizing transaminase: KFF03_07740.
  2-Oxoglutarate <=> Succinyl-CoA. 2-Oxoglutarate + CoA + NAD+ <=> Succinyl-CoA + CO2 + NADH + H+ (R08549, EC 1.2.1.105). Catalysed by 2-oxoglutarate dehydrogenase E1 component: KFF03_10545; dihydrolipoyl dehydrogenase: lpdA; 2-oxoglutarate dehydrogenase E2 component (dihydrolipoamide succinyltransferase): odhB (KFF03_10540).
  L-Glutamate <=> 2-Oxoglutarate. 2 L-Glutamate + NADP+ <=> L-Glutamine + 2-Oxoglutarate + NADPH + H+ (R00114, EC 1.4.1.13). Catalysed by glutamate synthase (NADPH) large chain: gltB (KFF03_15200); glutamate synthase (NADPH) small chain: KFF03_15195.
  L-Glutamate <=> L-Glutamyl 5-phosphate. ATP + L-Glutamate <=> ADP + L-Glutamyl 5-phosphate (R00239, EC 2.7.2.11). Catalysed by glutamate 5-kinase: KFF03_14660.
  L-Glutamate <=> N-Acetyl-L-glutamate. Acetyl-CoA + L-Glutamate <=> CoA + N-Acetyl-L-glutamate (R00259, EC 2.3.1.1). Catalysed by glutamate N-acetyltransferase / amino-acid N-acetyltransferase: argJ (KFF03_04700); amino-acid N-acetyltransferase: argA (KFF03_00370).
  N-Acetyl-L-glutamate <=> N-Acetyl-L-glutamate 5-phosphate. ATP + N-Acetyl-L-glutamate <=> ADP + N-Acetyl-L-glutamate 5-phosphate (R02649, EC 2.7.2.8). Catalysed by acetylglutamate kinase: argB (KFF03_02155).
  L-Glutamate + L-Aspartate 4-semialdehyde <=> 2-Oxoglutarate + L-2,4-Diaminobutanoate (R06977, EC 2.6.1.76). Catalysed by diaminobutyrate-2-oxoglutarate transaminase: ectB (KFF03_05200).
  Uroporphyrinogen I <=> Coproporphyrinogen I. Uroporphyrinogen I <=> Coproporphyrinogen I + 4 CO2 (R04972, EC 4.1.1.37). Catalysed by uroporphyrinogen decarboxylase: hemE.
  Heme <=> Heme O. Heme + H2O + trans,trans-Farnesyl diphosphate <=> Heme O + Diphosphate (R07411, EC 2.5.1.141). Catalysed by heme o synthase: KFF03_10115.
  Heme O <=> Heme A. Heme O + H2O + 2 Acceptor <=> Heme A + 2 Reduced acceptor (R07412, EC 1.17.99.9). Catalysed by heme a synthase: KFF03_10120.
  3-Phospho-D-glycerate <=> 3-Phospho-D-glyceroyl phosphate. ATP + 3-Phospho-D-glycerate <=> ADP + 3-Phospho-D-glyceroyl phosphate (R01512, EC 2.7.2.3). Catalysed by phosphoglycerate kinase: KFF03_13805.
  3-Phospho-D-glycerate <=> 3-Phosphonooxypyruvate. 3-Phospho-D-glycerate + NAD+ <=> 3-Phosphonooxypyruvate + NADH + H+ (R01513, EC 1.1.1.95). Catalysed by D-3-phosphoglycerate dehydrogenase / 2-oxoglutarate reductase: serA (KFF03_15250).
  L-Serine <=> Pyruvate. L-Serine <=> Pyruvate + Ammonia (R00220, EC 4.3.1.19). Catalysed by threonine dehydratase: ilvA (KFF03_00660).
  L-Serine <=> O-Phospho-L-serine. O-Phospho-L-serine + H2O <=> L-Serine + Orthophosphate (R00582, EC 3.1.3.3). Catalysed by phosphoserine phosphatase: serB (KFF03_13415); phosphoserine / homoserine phosphotransferase: thrH.
  O-Phospho-L-serine <=> 3-Phosphonooxypyruvate. O-Phospho-L-serine + 2-Oxoglutarate <=> 3-Phosphonooxypyruvate + L-Glutamate (R04173, EC 2.6.1.52). Catalysed by phosphoserine aminotransferase: serC (KFF03_06165).
  L-Homocysteine <=> L-Methionine. 5-Methyltetrahydrofolate + L-Homocysteine <=> Tetrahydrofolate + L-Methionine (R00946, EC 2.1.1.13). Catalysed by 5-methyltetrahydrofolate--homocysteine methyltransferase: metH (KFF03_09350).
  2-(2'-Methylthio)ethylmalic acid <=> 3-(2'-Methylthio)ethylmalic acid (R08620, EC 4.2.1.170). Catalysed by 3-isopropylmalate/(R)-2-methylmalate dehydratase large subunit: leuC.
  2-Oxo-5-methylthiopentanoic acid <=> Homomethionine. 2-Oxo-5-methylthiopentanoic acid + L-Amino acid <=> Homomethionine + 2-Oxo acid (R08622, EC 2.6.1.-). Catalysed by branched-chain amino acid aminotransferase: KFF03_16670.
  L-Homocysteine <=> L-Methionine. 5-Methyltetrahydropteroyltri-L-glutamate + L-Homocysteine <=> Tetrahydropteroyltri-L-glutamate + L-Methionine (R04405, EC 2.1.1.14). Catalysed by 5-methyltetrahydropteroyltriglutamate--homocysteine methyltransferase: KFF03_14005.
  2-Phospho-D-glycerate <=> Phosphoenolpyruvate. 2-Phospho-D-glycerate <=> Phosphoenolpyruvate + H2O (R00658, EC 4.2.1.11). Catalysed by enolase 1/2/3: eno (KFF03_13940).
  2-Phospho-D-glycerate <=> 3-Phospho-D-glycerate (R01518, EC 5.4.2.12). Catalysed by 2,3-bisphosphoglycerate-independent phosphoglycerate mutase: gpmI (KFF03_13720).
  Ammonia <=> L-Glutamine. L-Glutamine + H2O <=> L-Glutamate + Ammonia (R00256, EC 6.3.5.5). Catalysed by carbamoyl-phosphate synthase large subunit: carB; carbamoyl-phosphate synthase small subunit: carA.
  L-Proline <=> (S)-1-Pyrroline-5-carboxylate. L-Proline + NAD+ <=> (S)-1-Pyrroline-5-carboxylate + NADH + H+ (R01248, EC 1.5.1.2). Catalysed by pyrroline-5-carboxylate reductase: KFF03_01355.
  L-Proline <=> (S)-1-Pyrroline-5-carboxylate. L-Proline + NADP+ <=> (S)-1-Pyrroline-5-carboxylate + NADPH + H+ (R01251, EC 1.5.1.2). Catalysed by pyrroline-5-carboxylate reductase: KFF03_01355.
  L-Proline <=> (S)-1-Pyrroline-5-carboxylate. L-Proline + Quinone <=> (S)-1-Pyrroline-5-carboxylate + Hydroquinone (R01253, EC 1.5.5.2). Catalysed by RHH-type transcriptional regulator, proline utilization regulon repressor / proline dehydrogenase / delta 1-pyrroline-5-carboxylate dehydrogenase: putA (KFF03_13520).
  Links Triacylglycerol and 1,2-Diacyl-sn-glycerol. Triacylglycerol + H2O <=> 1,2-Diacyl-sn-glycerol + Fatty acid (R02250, EC 3.1.1.3). Catalysed by triacylglycerol lipase: KFF03_00040, KFF03_15180.
  CDP-diacylglycerol <=> Phosphatidylserine. CDP-diacylglycerol + L-Serine <=> CMP + Phosphatidylserine (R01800, EC 2.7.8.8). Catalysed by CDP-diacylglycerol---serine O-phosphatidyltransferase: pssA (KFF03_02020).
  Phosphatidylserine <=> Phosphatidylethanolamine. Phosphatidylserine <=> Phosphatidylethanolamine + CO2 (R02055, EC 4.1.1.65). Catalysed by phosphatidylserine decarboxylase: psd (KFF03_13385).
  Phosphatidate <=> CDP-diacylglycerol. CTP + Phosphatidate <=> Diphosphate + CDP-diacylglycerol (R01799, EC 2.7.7.41). Catalysed by phosphatidate cytidylyltransferase: KFF03_03930.
  Phosphatidate <=> 1-Acyl-sn-glycerol 3-phosphate. Phosphatidate + CoA <=> 1-Acyl-sn-glycerol 3-phosphate + Acyl-CoA (R02241, EC 2.3.1.51). Catalysed by 1-acyl-sn-glycerol-3-phosphate acyltransferase: KFF03_00055, KFF03_00665.
  1,2-Diacyl-sn-glycerol <=> Phosphatidate. ATP + 1,2-Diacyl-sn-glycerol <=> ADP + Phosphatidate (R02240, EC 2.7.1.107). Catalysed by diacylglycerol kinase (ATP): KFF03_08405.
  ADP <=> ATP. ATP + NDP <=> ADP + Nucleoside triphosphate (R00331, EC 2.7.4.6). Catalysed by nucleoside-diphosphate kinase: ndk (KFF03_12810).
  L-Glutamate 5-semialdehyde <=> L-Glutamyl 5-phosphate. L-Glutamate 5-semialdehyde + Orthophosphate + NADP+ <=> L-Glutamyl 5-phosphate + NADPH + H+ (R03313, EC 1.2.1.41). Catalysed by glutamate-5-semialdehyde dehydrogenase: KFF03_14955.
  N-Acetyl-L-glutamate 5-semialdehyde <=> N-Acetyl-L-glutamate 5-phosphate. N-Acetyl-L-glutamate 5-semialdehyde + Orthophosphate + NADP+ <=> N-Acetyl-L-glutamate 5-phosphate + NADPH + H+ (R03443, EC 1.2.1.38). Catalysed by N-acetyl-gamma-glutamyl-phosphate reductase: KFF03_01195.
  S-Adenosylmethioninamine + Putrescine <=> Spermidine. S-Adenosylmethioninamine + Putrescine <=> 5'-Methylthioadenosine + Spermidine (R01920, EC 2.5.1.16). Catalysed by spermidine synthase: speE (KFF03_16170).
  sn-Glycerol 3-phosphate <=> Glycerone phosphate. sn-Glycerol 3-phosphate + NAD+ <=> Glycerone phosphate + NADH + H+ (R00842, EC 1.1.1.94). Catalysed by glycerol-3-phosphate dehydrogenase (NAD(P)+): KFF03_09315.
  sn-Glycerol 3-phosphate <=> Glycerone phosphate. sn-Glycerol 3-phosphate + NADP+ <=> Glycerone phosphate + NADPH + H+ (R00844, EC 1.1.1.94). Catalysed by glycerol-3-phosphate dehydrogenase (NAD(P)+): KFF03_09315.
  sn-Glycerol 3-phosphate <=> Glycerone phosphate. sn-Glycerol 3-phosphate + FAD <=> Glycerone phosphate + FADH2 (R00848, EC 1.1.5.3). Catalysed by glycerol-3-phosphate dehydrogenase: KFF03_10605.
  sn-Glycerol 3-phosphate <=> 1-Acyl-sn-glycerol 3-phosphate. sn-Glycerol 3-phosphate + Acyl-CoA <=> 1-Acyl-sn-glycerol 3-phosphate + CoA (R00851, EC 2.3.1.15). Catalysed by glycerol-3-phosphate O-acyltransferase: plsB (KFF03_12865).
  D-Ribulose 5-phosphate <=> D-Xylulose 5-phosphate (R01529, EC 5.1.3.1). Catalysed by ribulose-phosphate 3-epimerase: rpe (KFF03_13260).
  2-Polyprenyl-6-methoxyphenol <=> 2-Polyprenyl-6-methoxy-1,4-benzoquinone. 2-Polyprenyl-6-methoxyphenol + Oxygen <=> 2-Polyprenyl-6-methoxy-1,4-benzoquinone + H2O (R08773, EC 1.14.13.-). Catalysed by 2-octaprenyl-6-methoxyphenol hydroxylase: ubiH.
  2-Polyprenyl-6-methoxy-1,4-benzoquinone <=> 2-Polyprenyl-3-methyl-6-methoxy-1,4-benzoquinone. 2-Polyprenyl-6-methoxy-1,4-benzoquinone + S-Adenosyl-L-methionine <=> 2-Polyprenyl-3-methyl-6-methoxy-1,4-benzoquinone + S-Adenosyl-L-homocysteine (R08774). Catalysed by demethylmenaquinone methyltransferase / 2-methoxy-6-polyprenyl-1,4-benzoquinol methylase: ubiE.
  2-Polyprenyl-3-methyl-6-methoxy-1,4-benzoquinone <=> 2-Polyprenyl-3-methyl-5-hydroxy-6-methoxy-1,4-benzoquinone. 2-Polyprenyl-3-methyl-6-methoxy-1,4-benzoquinone + Reduced acceptor + Oxygen <=> 2-Polyprenyl-3-methyl-5-hydroxy-6-methoxy-1,4-benzoquinone + Acceptor + H2O (R08775, EC 1.14.13.-). Catalysed by 3-demethoxyubiquinol 3-hydroxylase: coq7.
  D-Fructose 1,6-bisphosphate <=> Glycerone phosphate + D-Glyceraldehyde 3-phosphate (R01068, EC 4.1.2.13). Catalysed by fructose-bisphosphate aldolase, class II: fba (KFF03_13800).
  D-Glyceraldehyde 3-phosphate <=> Glycerone phosphate (R01015, EC 5.3.1.1). Catalysed by triosephosphate isomerase (TIM): tpiA (KFF03_03050).
  D-Glyceraldehyde 3-phosphate <=> 3-Phospho-D-glyceroyl phosphate. D-Glyceraldehyde 3-phosphate + Orthophosphate + NAD+ <=> 3-Phospho-D-glyceroyl phosphate + NADH + H+ (R01061, EC 1.2.1.12). Catalysed by glyceraldehyde 3-phosphate dehydrogenase (phosphorylating): KFF03_11320.
  D-Glyceraldehyde 3-phosphate + D-Fructose 6-phosphate <=> D-Erythrose 4-phosphate + D-Xylulose 5-phosphate. D-Fructose 6-phosphate + D-Glyceraldehyde 3-phosphate <=> D-Erythrose 4-phosphate + D-Xylulose 5-phosphate (R01067, EC 2.2.1.1). Catalysed by transketolase: tkt (KFF03_15660).
  D-Glyceraldehyde 3-phosphate + Sedoheptulose 7-phosphate <=> D-Xylulose 5-phosphate + D-Ribose 5-phosphate. Sedoheptulose 7-phosphate + D-Glyceraldehyde 3-phosphate <=> D-Ribose 5-phosphate + D-Xylulose 5-phosphate (R01641, EC 2.2.1.1). Catalysed by transketolase: tkt.
  D-Ribose 5-phosphate <=> 5-Phospho-alpha-D-ribose 1-diphosphate. ATP + D-Ribose 5-phosphate <=> AMP + 5-Phospho-alpha-D-ribose 1-diphosphate (R01049, EC 2.7.6.1). Catalysed by ribose-phosphate pyrophosphokinase: KFF03_04780, KFF03_13285.
  D-Ribose 5-phosphate <=> D-Ribulose 5-phosphate (R01056, EC 5.3.1.6). Catalysed by ribose 5-phosphate isomerase A: rpiA (KFF03_00655).
  D-Glyceraldehyde 3-phosphate + Sedoheptulose 7-phosphate <=> D-Erythrose 4-phosphate + D-Fructose 6-phosphate. Sedoheptulose 7-phosphate + D-Glyceraldehyde 3-phosphate <=> D-Erythrose 4-phosphate + D-Fructose 6-phosphate (R08575, EC 2.2.1.2). Catalysed by transaldolase: tal (KFF03_09245).
  D-Fructose 6-phosphate <=> D-Fructose 1,6-bisphosphate. D-Fructose 1,6-bisphosphate + H2O <=> D-Fructose 6-phosphate + Orthophosphate (R00762, EC 3.1.3.11). Catalysed by fructose-1,6-bisphosphatase I: KFF03_13180.
  2-Oxoadipate <=> Glutaryl-CoA. 2-Oxoadipate + CoA + NAD+ <=> Glutaryl-CoA + CO2 + NADH + H+ (R01933, EC 1.2.1.-). Catalysed by dihydrolipoyl dehydrogenase: lpdA; 2-oxoglutarate dehydrogenase E2 component (dihydrolipoamide succinyltransferase): odhB.
  Indole <=> L-Tryptophan. L-Serine + Indole <=> L-Tryptophan + H2O (R00674, EC 4.2.1.20). Catalysed by tryptophan synthase alpha chain: trpA; tryptophan synthase beta chain: trpB, KFF03_10095.
  S-Adenosyl-L-methionine <=> S-Adenosylmethioninamine. S-Adenosyl-L-methionine + H+ <=> S-Adenosylmethioninamine + CO2 (R00178, EC 4.1.1.50). Catalysed by S-adenosylmethionine decarboxylase: speD (KFF03_13135).
  Urea <=> Urea-1-carboxylate. ATP + Urea + HCO3- <=> ADP + Orthophosphate + Urea-1-carboxylate (R00774, EC 6.3.4.6). Catalysed by urea/guanidine carboxylase: uca (KFF03_14110).
  Urea-1-carboxylate <=> CO2. Urea-1-carboxylate + H2O <=> 2 CO2 + 2 Ammonia (R00005, EC 3.5.1.54). Catalysed by allophanate hydrolase: atzF (KFF03_14105).
  L-Arginine <=> Agmatine. L-Arginine <=> Agmatine + CO2 (R00566, EC 4.1.1.19). Catalysed by arginine decarboxylase: speA (KFF03_16100), speA (KFF03_16165).
  Agmatine <=> N1-[(S)-3-amino-3-carboxypropyl]agmatine. N1-[(S)-3-amino-3-carboxypropyl]agmatine + NADP+ + H2O <=> Agmatine + L-Aspartate 4-semialdehyde + NADPH + H+ (R13291, EC 1.5.1.55). Catalysed by carboxyaminopropylagmatine dehydrogenase: KFF03_16095.
  Prephenate <=> 3-(4-Hydroxyphenyl)pyruvate. Prephenate + NAD+ <=> 3-(4-Hydroxyphenyl)pyruvate + CO2 + NADH + H+ (R01728, EC 1.3.1.12). Catalysed by cyclohexadieny/prephenate dehydrogenase / 3-phosphoshikimate 1-carboxyvinyltransferase: KFF03_06180.
  Isocitrate <=> Oxalosuccinate. Isocitrate + NADP+ <=> Oxalosuccinate + NADPH + H+ (R01899, EC 1.1.1.42). Catalysed by isocitrate dehydrogenase: KFF03_09210.
  Oxalosuccinate <=> 2-Oxoglutarate. Oxalosuccinate <=> 2-Oxoglutarate + CO2 (R00268, EC 1.1.1.42). Catalysed by isocitrate dehydrogenase: KFF03_09210.
  (S)-Malate <=> Oxaloacetate. (S)-Malate + Quinone <=> Oxaloacetate + Hydroquinone (R00361, EC 1.1.5.4). Catalysed by malate dehydrogenase (quinone): mqo (KFF03_12710), mqo (KFF03_13200).
  (S)-Malate <=> Fumarate. (S)-Malate <=> Fumarate + H2O (R01082, EC 4.2.1.2). Catalysed by fumarate hydratase, class I: KFF03_04335; fumarate hydratase, class II: KFF03_16465.
  D-Glucose 1-phosphate <=> alpha-D-Glucose 6-phosphate (R00959, EC 5.4.2.2). Catalysed by phosphoglucomutase: pgm (KFF03_12065); phosphomannomutase / phosphoglucomutase: KFF03_02160.
  alpha-D-Glucose 6-phosphate <=> beta-D-Glucose 6-phosphate (R02739, EC 5.3.1.9). Catalysed by glucose-6-phosphate isomerase: pgi (KFF03_02460).
  beta-D-Glucose 6-phosphate <=> D-Glucono-1,5-lactone 6-phosphate. beta-D-Glucose 6-phosphate + NADP+ <=> D-Glucono-1,5-lactone 6-phosphate + NADPH + H+ (R02736, EC 1.1.1.363, 1.1.1.49). Catalysed by glucose-6-phosphate 1-dehydrogenase: zwf (KFF03_11125).
  D-Glucono-1,5-lactone 6-phosphate <=> 6-Phospho-D-gluconate. D-Glucono-1,5-lactone 6-phosphate + H2O <=> 6-Phospho-D-gluconate (R02035, EC 3.1.1.31). Catalysed by 6-phosphogluconolactonase: pgl (KFF03_11120).
  beta-D-Glucose 6-phosphate <=> D-Glucono-1,5-lactone 6-phosphate. beta-D-Glucose 6-phosphate + NAD+ <=> D-Glucono-1,5-lactone 6-phosphate + NADH + H+ (R10907, EC 1.1.1.363). Catalysed by glucose-6-phosphate 1-dehydrogenase: zwf.
  alpha-D-Glucose 6-phosphate <=> beta-D-Fructose 6-phosphate (R02740, EC 5.3.1.9). Catalysed by glucose-6-phosphate isomerase: pgi.
  alpha-D-Glucose 6-phosphate <=> D-Fructose 6-phosphate (R13199, EC 5.3.1.9). Catalysed by glucose-6-phosphate isomerase: pgi.
  D-Glucose 1-phosphate <=> D-Glucose 6-phosphate (R08639, EC 5.4.2.2). Catalysed by phosphoglucomutase: pgm; phosphomannomutase / phosphoglucomutase: KFF03_02160.
  D-Glucose 6-phosphate <=> D-Fructose 6-phosphate (R00771, EC 5.3.1.9). Catalysed by glucose-6-phosphate isomerase: pgi.
  L-Homoserine <=> O-Succinyl-L-homoserine. Succinyl-CoA + L-Homoserine <=> CoA + O-Succinyl-L-homoserine (R01777, EC 2.3.1.46). Catalysed by homoserine O-acetyltransferase/O-succinyltransferase: KFF03_00695.
  Succinate <=> Succinyl-CoA. ATP + Succinate + CoA <=> ADP + Orthophosphate + Succinyl-CoA (R00405, EC 6.2.1.5). Catalysed by succinyl-CoA synthetase alpha subunit: sucD (KFF03_10525); succinyl-CoA synthetase beta subunit: sucC (KFF03_10530).
  Succinate <=> Fumarate. Quinone + Succinate <=> Hydroquinone + Fumarate (R02164, EC 1.3.5.1). Catalysed by succinate dehydrogenase flavoprotein subunit: KFF03_10555; succinate dehydrogenase iron-sulfur subunit: KFF03_10550; succinate dehydrogenase cytochrome b subunit: sdhC (KFF03_10565); succinate dehydrogenase membrane anchor subunit: sdhD (KFF03_10560).
  L-Threonine <=> 2-Oxobutanoate. L-Threonine <=> 2-Oxobutanoate + Ammonia (R00996, EC 4.3.1.19). Catalysed by threonine dehydratase: ilvA.
  Fe-coproporphyrin III <=> Coproporphyrin III. Fe-coproporphyrin III + 2 H+ <=> Coproporphyrin III + Fe2+ (R11329, EC 4.99.1.9). Catalysed by protoporphyrin/coproporphyrin ferrochelatase: hemH.
  Aminofructose 6-phosphate <=> Iminoerythrose 4-phosphate. Aminofructose 6-phosphate + D-Ribose 5-phosphate <=> Iminoerythrose 4-phosphate + Sedoheptulose 7-phosphate (R06590, EC 2.2.1.1). Catalysed by transketolase: tkt.
  AMP <=> ADP. ATP + AMP <=> 2 ADP (R00127, EC 2.7.4.3). Catalysed by adenylate kinase: adk (KFF03_12890).
  IMP <=> 1-(5'-Phosphoribosyl)-5-formamido-4-imidazolecarboxamide. IMP + H2O <=> 1-(5'-Phosphoribosyl)-5-formamido-4-imidazolecarboxamide (R01127, EC 3.5.4.10). Catalysed by phosphoribosylaminoimidazolecarboxamide formyltransferase / IMP cyclohydrolase: purH (KFF03_14500).
  IMP <=> Xanthosine 5'-phosphate. IMP + NAD+ + H2O <=> Xanthosine 5'-phosphate + NADH + H+ (R01130, EC 1.1.1.205). Catalysed by IMP dehydrogenase: guaB (KFF03_10740).
  Xanthosine 5'-phosphate <=> Xanthine. Xanthosine 5'-phosphate + Diphosphate <=> Xanthine + 5-Phospho-alpha-D-ribose 1-diphosphate (R02142, EC 2.4.2.8). Catalysed by hypoxanthine phosphoribosyltransferase: KFF03_08740.
  Xanthosine 5'-phosphate <=> Xanthosine. Xanthosine 5'-phosphate + H2O <=> Xanthosine + Orthophosphate (R02719, EC 3.1.3.5). Catalysed by 5'/3'-nucleotidase: surE (KFF03_13915).
  Xanthosine <=> Xanthine. Xanthosine + Orthophosphate <=> Xanthine + alpha-D-Ribose 1-phosphate (R02297, EC 2.4.2.1). Catalysed by purine/pyrimidine-nucleoside phosphorylase: KFF03_07195.
  Sulfate <=> Adenylyl sulfate. ATP + Sulfate <=> Diphosphate + Adenylyl sulfate (R00529, EC 2.7.7.4). Catalysed by sulfate adenylyltransferase subunit 1: cysN (KFF03_07480); sulfate adenylyltransferase subunit 2: cysD (KFF03_07475).
  N-Acetylornithine <=> L-Ornithine. N-Acetylornithine + H2O <=> Acetate + L-Ornithine (R00669, EC 3.5.1.16). Catalysed by acetylornithine deacetylase: argE (KFF03_00375).
  Ethanol <=> Acetaldehyde. Ethanol + NADP+ <=> Acetaldehyde + NADPH + H+ (R00746, EC 1.1.1.2). Catalysed by alcohol/geraniol dehydrogenase (NADP+): KFF03_13950.
  Ethanol <=> Acetaldehyde. Ethanol + NAD+ <=> Acetaldehyde + NADH + H+ (R00754, EC 1.1.1.1). Catalysed by S-(hydroxymethyl)glutathione dehydrogenase / alcohol dehydrogenase: KFF03_14705; alcohol / (R,R)-butanediol / aldehyde dehydrogenase: KFF03_04935.
  5-Phosphoribosylamine <=> 5-Phospho-alpha-D-ribose 1-diphosphate. 5-Phosphoribosylamine + Diphosphate + L-Glutamate <=> L-Glutamine + 5-Phospho-alpha-D-ribose 1-diphosphate + H2O (R01072, EC 2.4.2.14). Catalysed by amidophosphoribosyltransferase: purF (KFF03_07920).
  L-Leucine <=> 4-Methyl-2-oxopentanoate. L-Leucine + 2-Oxoglutarate <=> 4-Methyl-2-oxopentanoate + L-Glutamate (R01090, EC 2.6.1.42). Catalysed by branched-chain amino acid aminotransferase: KFF03_16670.
  Butanoyl-CoA <=> Crotonoyl-CoA. Butanoyl-CoA + NAD+ <=> Crotonoyl-CoA + NADH + H+ (R01171, EC 1.3.1.44). Catalysed by enoyl-[acyl-carrier protein] reductase / trans-2-enoyl-CoA reductase (NAD+): KFF03_15710.
  Butanoyl-CoA <=> Crotonoyl-CoA. Butanoyl-CoA + FAD <=> FADH2 + Crotonoyl-CoA (R01175, EC 1.3.8.7). Catalysed by acyl-CoA dehydrogenase: KFF03_01375, KFF03_10985.
  Apo-[acyl-carrier protein] <=> Acyl-carrier protein. CoA + Apo-[acyl-carrier protein] <=> Adenosine 3',5'-bisphosphate + Acyl-carrier protein (R01625, EC 2.7.8.7). Catalysed by holo-[acyl-carrier protein] synthase: KFF03_11680.
  (S)-3-Hydroxybutanoyl-CoA <=> Acetoacetyl-CoA. (S)-3-Hydroxybutanoyl-CoA + NAD+ <=> Acetoacetyl-CoA + NADH + H+ (R01975, EC 1.1.1.35). Catalysed by 3-hydroxyacyl-CoA dehydrogenase / enoyl-CoA hydratase / 3-hydroxybutyryl-CoA epimerase / enoyl-CoA isomerase: fadB (KFF03_06945).
  N-Acetylornithine <=> N-Acetyl-L-glutamate 5-semialdehyde. N-Acetylornithine + 2-Oxoglutarate <=> N-Acetyl-L-glutamate 5-semialdehyde + L-Glutamate (R02283, EC 2.6.1.11). Catalysed by acetylornithine/N-succinyldiaminopimelate aminotransferase: KFF03_04120.
  (R,R)-Butane-2,3-diol <=> (R)-Acetoin. (R,R)-Butane-2,3-diol + NAD+ <=> (R)-Acetoin + NADH + H+ (R02946, EC 1.1.1.4). Catalysed by alcohol / (R,R)-butanediol / aldehyde dehydrogenase: KFF03_04935.
  (S)-3-Hydroxybutanoyl-CoA <=> Crotonoyl-CoA. (S)-3-Hydroxybutanoyl-CoA <=> Crotonoyl-CoA + H2O (R03026, EC 4.2.1.17). Catalysed by 3-hydroxyacyl-CoA dehydrogenase / enoyl-CoA hydratase / 3-hydroxybutyryl-CoA epimerase / enoyl-CoA isomerase: fadB.
  (S)-2-Methylbutanoyl-CoA <=> 2-Methylbut-2-enoyl-CoA. (S)-2-Methylbutanoyl-CoA + Acceptor <=> 2-Methylbut-2-enoyl-CoA + Reduced acceptor (R03172, EC 1.3.8.7). Catalysed by acyl-CoA dehydrogenase: KFF03_01375, KFF03_10985.
  5-Phosphoribosylamine <=> 5'-Phosphoribosylglycinamide. ATP + 5-Phosphoribosylamine + Glycine <=> ADP + Orthophosphate + 5'-Phosphoribosylglycinamide (R04144, EC 6.3.4.13). Catalysed by phosphoribosylamine---glycine ligase: purD (KFF03_14505).
  5'-Phosphoribosylglycinamide <=> 5'-Phosphoribosyl-N-formylglycinamide. 10-Formyltetrahydrofolate + 5'-Phosphoribosylglycinamide <=> Tetrahydrofolate + 5'-Phosphoribosyl-N-formylglycinamide (R04325, EC 2.1.2.2). Catalysed by phosphoribosylglycinamide formyltransferase 1: purN (KFF03_06310).
  5'-Phosphoribosyl-N-formylglycinamide <=> 2-(Formamido)-N1-(5'-phosphoribosyl)acetamidine. ATP + 5'-Phosphoribosyl-N-formylglycinamide + L-Glutamine + H2O <=> ADP + Orthophosphate + 2-(Formamido)-N1-(5'-phosphoribosyl)acetamidine + L-Glutamate (R04463, EC 6.3.5.3). Catalysed by phosphoribosylformylglycinamidine synthase: purL (KFF03_05445).
  2-(Formamido)-N1-(5'-phosphoribosyl)acetamidine <=> Aminoimidazole ribotide. ATP + 2-(Formamido)-N1-(5'-phosphoribosyl)acetamidine <=> ADP + Orthophosphate + Aminoimidazole ribotide (R04208, EC 6.3.3.1). Catalysed by phosphoribosylformylglycinamidine cyclo-ligase: purM (KFF03_06315).
  Aminoimidazole ribotide <=> 5-Carboxyamino-1-(5-phospho-D-ribosyl)imidazole. ATP + Aminoimidazole ribotide + HCO3- <=> ADP + Orthophosphate + 5-Carboxyamino-1-(5-phospho-D-ribosyl)imidazole (R07404, EC 6.3.4.18). Catalysed by 5-(carboxyamino)imidazole ribonucleotide synthase: KFF03_11005.
  5-Carboxyamino-1-(5-phospho-D-ribosyl)imidazole <=> 1-(5-Phospho-D-ribosyl)-5-amino-4-imidazolecarboxylate (R07405, EC 5.4.99.18). Catalysed by 5-(carboxyamino)imidazole ribonucleotide mutase: purE (KFF03_11000).
  1-(5-Phospho-D-ribosyl)-5-amino-4-imidazolecarboxylate <=> 1-(5'-Phosphoribosyl)-5-amino-4-(N-succinocarboxamide)-imidazole. ATP + 1-(5-Phospho-D-ribosyl)-5-amino-4-imidazolecarboxylate + L-Aspartate <=> ADP + Orthophosphate + 1-(5'-Phosphoribosyl)-5-amino-4-(N-succinocarboxamide)-imidazole (R04591, EC 6.3.2.6). Catalysed by phosphoribosylaminoimidazole-succinocarboxamide synthase: purC (KFF03_05675).
  1-(5'-Phosphoribosyl)-5-amino-4-(N-succinocarboxamide)-imidazole <=> 1-(5'-Phosphoribosyl)-5-amino-4-imidazolecarboxamide. 1-(5'-Phosphoribosyl)-5-amino-4-(N-succinocarboxamide)-imidazole <=> Fumarate + 1-(5'-Phosphoribosyl)-5-amino-4-imidazolecarboxamide (R04559, EC 4.3.2.2). Catalysed by adenylosuccinate lyase: purB (KFF03_10250).
  1-(5'-Phosphoribosyl)-5-amino-4-imidazolecarboxamide <=> 1-(5'-Phosphoribosyl)-5-formamido-4-imidazolecarboxamide. 10-Formyltetrahydrofolate + 1-(5'-Phosphoribosyl)-5-amino-4-imidazolecarboxamide <=> Tetrahydrofolate + 1-(5'-Phosphoribosyl)-5-formamido-4-imidazolecarboxamide (R04560, EC 2.1.2.3). Catalysed by phosphoribosylaminoimidazolecarboxamide formyltransferase / IMP cyclohydrolase: purH.
  5'-Phosphoribosylglycinamide <=> 5'-Phosphoribosyl-N-formylglycinamide. Formate + ATP + 5'-Phosphoribosylglycinamide <=> ADP + Orthophosphate + 5'-Phosphoribosyl-N-formylglycinamide (R06974, EC 6.3.1.21). Catalysed by phosphoribosylglycinamide formyltransferase 2: purT (KFF03_08310).
  (2S,3S)-3-Hydroxy-2-methylbutanoyl-CoA <=> 2-Methylacetoacetyl-CoA. (2S,3S)-3-Hydroxy-2-methylbutanoyl-CoA + NAD+ <=> 2-Methylacetoacetyl-CoA + NADH + H+ (R04203, EC 1.1.1.35). Catalysed by 3-hydroxyacyl-CoA dehydrogenase / enoyl-CoA hydratase / 3-hydroxybutyryl-CoA epimerase / enoyl-CoA isomerase: fadB.
  (2S,3S)-3-Hydroxy-2-methylbutanoyl-CoA <=> 2-Methylbut-2-enoyl-CoA. (2S,3S)-3-Hydroxy-2-methylbutanoyl-CoA <=> 2-Methylbut-2-enoyl-CoA + H2O (R04204, EC 4.2.1.17). Catalysed by 3-hydroxyacyl-CoA dehydrogenase / enoyl-CoA hydratase / 3-hydroxybutyryl-CoA epimerase / enoyl-CoA isomerase: fadB.
  2-Octaprenyl-6-methoxy-1,4-benzoquinone <=> 2-Octaprenyl-3-methyl-6-methoxy-1,4-benzoquinone. 2-Octaprenyl-6-methoxy-1,4-benzoquinone + S-Adenosyl-L-methionine <=> 2-Octaprenyl-3-methyl-6-methoxy-1,4-benzoquinone + S-Adenosyl-L-homocysteine (R04990). Catalysed by demethylmenaquinone methyltransferase / 2-methoxy-6-polyprenyl-1,4-benzoquinol methylase: ubiE.
  2-Octaprenyl-3-methyl-5-hydroxy-6-methoxy-1,4-benzoquinone <=> Ubiquinone-8. 2-Octaprenyl-3-methyl-5-hydroxy-6-methoxy-1,4-benzoquinone + S-Adenosyl-L-methionine <=> Ubiquinone-8 + S-Adenosyl-L-homocysteine (R05614, EC 2.1.1.64). Catalysed by 2-polyprenyl-6-hydroxyphenyl methylase / 3-demethylubiquinone-9 3-methyltransferase: ubiG.
  UDP-glucose <=> D-Glucose 1-phosphate. UTP + D-Glucose 1-phosphate <=> Diphosphate + UDP-glucose (R00289, EC 2.7.7.9). Catalysed by UTP--glucose-1-phosphate uridylyltransferase: galU (KFF03_11130).
  Enzyme N6-(dihydrolipoyl)lysine + NAD+ <=> Enzyme N6-(lipoyl)lysine + NADH + H+ (R07618, EC 1.8.1.4). Catalysed by dihydrolipoyl dehydrogenase: lpdA.

Other genes on the map
  glpE (KFF03_04210): thiosulfate sulfurtransferase GlpE [K02439; EC 2.8.1.1]
  plsX (KFF03_08475): phosphate acyltransferase PlsX [K03621; EC 2.3.1.274]
  KFF03_16115: carbon-nitrogen hydrolase [K12251; EC 3.5.1.53]

Modules complete in this genome
  Valine/isoleucine biosynthesis, pyruvate => valine / 2-oxobutanoate => isoleucine (M00019)
  Cysteine biosynthesis, serine => cysteine (M00021)
  Tryptophan biosynthesis, chorismate => tryptophan (M00023)
  Histidine biosynthesis, PRPP => histidine (M00026)
  Threonine biosynthesis, aspartate => homoserine => threonine (M00018)
  Leucine biosynthesis, 2-oxoisovalerate => 2-oxoisocaproate (M00432)
  dTDP-L-Rha biosynthesis, Glc-1P => dTDP-L-Rha (M00793)
